Cardiolipin Biosynthesis CL(8:0/12:0/24:0/24:0) (SMP0227222)

Organism: Homo sapiens
Category: Metabolite Pathway / Metabolic

Description:
Cardiolipin (CL) is an important component of the inner mitochondrial membrane where it constitutes about 20% of the total lipid composition. It is essential for the optimal function of numerous enzymes that are involved in mitochondrial energy metabolism (Wikipedia). Cardiolipin biosynthesis occurs mainly in the mitochondria, but there also exists an alternative synthesis route for CDP-diacylglycerol that takes place in the endoplasmic reticulum. This second route may supplement this pathway. All membrane-localized enzymes are coloured dark green in the image. First, dihydroxyacetone phosphate (or glycerone phosphate) from glycolysis is used by the cytosolic enzyme glycerol-3-phosphate dehydrogenase [NAD(+)] to synthesize sn-glycerol 3-phosphate. Second, the mitochondrial outer membrane enzyme glycerol-3-phosphate acyltransferase esterifies an acyl-group to the sn-1 position of sn-glycerol 3-phosphate to form 1-acyl-sn-glycerol 3-phosphate (lysophosphatidic acid or LPA). Third, the enzyme 1-acyl-sn-glycerol-3-phosphate acyltransferase converts LPA into phosphatidic acid (PA or 1,2-diacyl-sn-glycerol 3-phosphate) by esterifying an acyl-group to the sn-2 position of the glycerol backbone. PA is then transferred to the inner mitochondrial membrane to continue cardiolipin synthesis. Fourth, magnesium-dependent phosphatidate cytidylyltransferase catalyzes the conversion of PA into CDP-diacylglycerol. Fifth, CDP-diacylglycerol--glycerol-3-phosphate 3-phosphatidyltransferase synthesizes phosphatidylglycerophosphate (PGP). Sixth, phosphatidylglycerophosphatase and protein-tyrosine phosphatase dephosphorylates PGP to form phosphatidylglycerol (PG). Last, cardiolipin synthase catalyzes the synthesis of cardiolipin by transferring a phosphatidyl group from a second CDP-diacylglycerol to PG. It requires a divalent metal cation cofactor.

Reactions among these elements:
1. Dihydroxyacetone phosphate + NADH => Glycerol 3-phosphate + NAD; catalyst: Glycerol-3-phosphate dehydrogenase [NAD(+)], cytoplasmic (GPD1)
2. Octanoyl-CoA + Glycerol 3-phosphate => Coenzyme A + LysoPA(8:0/0:0); catalyst: Glycerol-3-phosphate acyltransferase (GPAM)
3. LysoPA(8:0/0:0) + Lauroyl-CoA => Coenzyme A + PA(8:0/12:0); catalyst: 1-Acyl-sn-glycerol-3-phosphate acyltransferase epsilon

Proteins:
Glycerol-3-phosphate dehydrogenase [NAD(+)], cytoplasmic (GPD1, P21695); 1-Acyl-sn-glycerol-3-phosphate acyltransferase epsilon (AGPAT5, Q9NUQ2); Phosphatidate cytidylyltransferase 2 (CDS2, O95674); CDP-diacylglycerol--glycerol-3-phosphate 3-phosphatidyltransferase, mitochondrial (PGS1, Q32NB8); Phosphatidylglycerophosphatase and protein-tyrosine phosphatase 1 (PTPMT1, Q8WUK0); Cardiolipin synthase (CRLS1, Q9UJA2); Glycerol-3-phosphate acyltransferase

Genes in the diagram:
GPAM

Metabolites:
CDP-DG(24:0/24:0); Coenzyme A; Cytidine monophosphate; Cytidine triphosphate; Dihydroxyacetone phosphate; Glycerol 3-phosphate; Hydrogen Ion; Lauroyl-CoA; LysoPA(8:0/0:0); NAD; NADH; Octanoyl-CoA; PA(8:0/12:0); PG(16:0/16:0); Phosphate; Pyrophosphate; Water

References:
PMID 16678169, PMID 21173190, PMID 22409430, PMID 16460752, PMID 24549054, PMID 7772607, PMID 14702039, PMID 17974005